SRR9222249.asm1 (Gibbons-Lab/2021_microbiome_course_data): Transport
Organism: an organism or community that the file does not name
129 reactions and 88 genes.
The model file names no subsystems; reactions are grouped by the subsystem or pathway that their identifiers have in BiGG, VMH, KEGG or MetaCyc, so a group may be only a fragment of its pathway.

1. 3  AMP transport inout via proton symport (3AMPt6)
   3 AMP [extracellular space] + H+ [extracellular space] -> 3 AMP [cytosol] + H+ [cytosol]

2. 3  CMP transport in via proton symport (3CMPt6)
   3 CMP [extracellular space] + H+ [extracellular space] -> 3 CMP [cytosol] + H+ [cytosol]

3. 3 methylbutanoic acid transport H symport (3MBAt6)
   3 methylbutanoic acid [cytosol] + H+ [cytosol] <-> 3 methylbutanoic acid [extracellular space] + H+ [extracellular space]

4. 3  UMP transport in via proton symport (3UMPt6)
   3 UMP [extracellular space] + H+ [extracellular space] -> 3 UMP [cytosol] + H+ [cytosol]

5. MNXR68734 (4HBAt)
   4-Hydroxy-benzyl alcohol [extracellular space] <-> 4-Hydroxy-benzyl alcohol [cytosol]

6. Trans-4-Hydroxy-L-proline transport (transport mechanism unknown - evidence from biolog data) (4HPRO_LT_Et)
   Trans 4 Hydroxy L proline [extracellular space] <-> Trans 4 Hydroxy L proline [cytosol]

7. 5-Dehydro-D-gluconate transport (transport mechanism unknown - evidence from biolog data) (5DGLCN_Et)
   5-Dehydro-D-gluconate [extracellular space] <-> 5-Dehydro-D-gluconate [cytosol]

8. 5 Methylthio D ribose transport inout via proton symport (5MTRt2)
   5-Methylthio-D-ribose [extracellular space] + H+ [extracellular space] -> 5-Methylthio-D-ribose [cytosol] + H+ [cytosol]

9. Adenosine transport in via proton symport (ADNt2)
   Adenosine [extracellular space] + H+ [extracellular space] -> Adenosine [cytosol] + H+ [cytosol]
   Genes: k141_94_30

10. L-alanine transport via ABC system (ALAabc)
   L-Alanine [extracellular space] + ATP [cytosol] + H2O [cytosol] -> ADP [cytosol] + L-Alanine [cytosol] + H+ [cytosol] + Phosphate [cytosol]
   Genes: k141_22_124 or k141_22_179 or k141_58_229 or k141_58_232

11. D-Allose transport (transport mechanism unknown - evidence from biolog data) (ALL_D_Et)
   D-Allose [extracellular space] <-> D-Allose [cytosol]

12. L-arabinose transport via proton symport (ARBt2r)
   L-Arabinose [extracellular space] + H+ [extracellular space] -> L-Arabinose [cytosol] + H+ [cytosol]
   Genes: k141_67_63 or k141_98_509

13. L asparagine reversible transport via proton symport (ASNt2r)
   L-Asparagine [extracellular space] + H+ [extracellular space] -> L-Asparagine [cytosol] + H+ [cytosol]
   Genes: k141_22_166

14. L-aspartate transport via ABC system (ASPabc), EC 3.6.3.21
   L-Aspartate [extracellular space] + ATP [cytosol] + H2O [cytosol] -> ADP [cytosol] + L-Aspartate [cytosol] + H+ [cytosol] + Phosphate [cytosol]
   Genes: k141_22_124 or k141_22_179 or k141_36_83 or k141_58_232

15. L aspartate reversible transport via proton symport (ASPt2r)
   L-Aspartate [extracellular space] + H+ [extracellular space] -> L-Aspartate [cytosol] + H+ [cytosol]
   Genes: k141_22_166

16. Biotin ABC transporter (BTNt)
   ATP [cytosol] + Biotin [extracellular space] + H2O [cytosol] -> ADP [cytosol] + Biotin [cytosol] + H+ [cytosol] + Phosphate [cytosol]
   Genes: k141_61_295

17. Calcium efflux  via ABC system (CA2abc1), EC 3.6.3.8
   ATP [cytosol] + Calcium [cytosol] + H2O [cytosol] -> ADP [cytosol] + Calcium [extracellular space] + H+ [cytosol] + Phosphate [cytosol]
   Genes: k141_58_71

18. Cytochrome c peroxidase (CCPpp)
   2 Ferrocytochrome c C42H53FeN8O6S2 [cytosol] + Hydrogen peroxide [periplasm] -> 2 Ferricytochrome c C42H52FeN8O6S2 [cytosol] + 2 H2O [periplasm]
   Genes: k141_98_306

19. Cadmium transport out via ABC system (CD2abc1), EC 3.6.3.3, 3.6.3.46
   ATP [cytosol] + Cadmium [cytosol] + H2O [cytosol] -> ADP [cytosol] + Cadmium [extracellular space] + H+ [cytosol] + Phosphate [cytosol]
   Genes: k141_20_33 or k141_98_446

20. Cellobiose transport via ATP transporter (CELLBabc)
   ATP [cytosol] + Cellobiose [extracellular space] + H2O [cytosol] -> ADP [cytosol] + Cellobiose [cytosol] + H+ [cytosol] + Phosphate [cytosol]
   Genes: k141_58_232

21. Choline sulfate transport in via ABC system (CHOLSabc_1)
   ATP [cytosol] + Choline sulfate [extracellular space] + H2O [cytosol] -> ADP [cytosol] + Choline sulfate [cytosol] + H+ [cytosol] + Phosphate [cytosol]
   Genes: k141_67_25 or (k141_67_25 and k141_74_335)

22. L-cysteine transport via ABC system (CYSabc), EC 3.6.3.21
   ATP [cytosol] + L-Cysteine [extracellular space] + H2O [cytosol] -> ADP [cytosol] + L-Cysteine [cytosol] + H+ [cytosol] + Phosphate [cytosol]
   Genes: k141_22_124 or k141_22_179 or k141_36_83 or k141_58_232

23. Cytidine transport in via proton symport (CYTDt2)
   Cytidine [extracellular space] + H+ [extracellular space] -> Cytidine [cytosol] + H+ [cytosol]
   Genes: k141_94_30

24. Major Facilitator(MFS) TCDB:2.A.1.14.6 (Clt)
   Chloride [extracellular space] <-> Chloride [cytosol]
   Genes: k141_21_32

25. D-alanine transport via proton symport (DALAt2r)
   D-Alanine [extracellular space] + H+ [extracellular space] -> D-Alanine [cytosol] + H+ [cytosol]
   Genes: k141_60_27

26. Dodecanoate transport via proton symport (DDCAt2pp)
   Dodecanoate (n-C12:0) [periplasm] + H+ [periplasm] -> Dodecanoate (n-C12:0) [cytosol] + H+ [cytosol]

27. Dextrin transport in via proton symport (DEXTRINt2)
   Dextrin [extracellular space] + H+ [extracellular space] -> Dextrin [cytosol] + H+ [cytosol]

28. 5-Deoxy-D-ribose transport by diffusion (DRIBtex_1)
   5'-deoxyribose [cytosol] -> 5'-deoxyribose [extracellular space]

29. D-serine transport via proton symport (DSERt2)
   H+ [extracellular space] + D-Serine [extracellular space] -> H+ [cytosol] + D-Serine [cytosol]
   Genes: k141_60_27

30. Iron (II) transport via ABC system (FE2abc)
   ATP [cytosol] + Fe2+ [extracellular space] + H2O [cytosol] -> ADP [cytosol] + Fe2+ [cytosol] + H+ [cytosol] + Phosphate [cytosol]
   Genes: k141_61_256 or k141_98_339

31. Iron (III) transport via ABC system (FE3abc), EC 3.6.3.30
   ATP [cytosol] + Iron (Fe3+) [extracellular space] + H2O [cytosol] -> ADP [cytosol] + Iron (Fe3+) [cytosol] + H+ [cytosol] + Phosphate [cytosol]
   Genes: k141_44_66 or k141_61_271 or k141_74_15 or k141_74_16 or k141_98_339 or (k141_74_15 and k141_98_339)

32. Iron  III  dicitrate transport via ABC system (FEDCabc)
   ATP [cytosol] + 2 Citrate [extracellular space] + Iron (Fe3+) [extracellular space] + H2O [cytosol] -> ADP [cytosol] + 2 Citrate [cytosol] + Iron (Fe3+) [cytosol] + H+ [cytosol] + Phosphate [cytosol]
   Genes: k141_44_5 or k141_61_271 or k141_73_45 or (k141_30_25 and k141_98_340) or (k141_44_5 and k141_98_340) or (k141_61_271 and k141_98_340)

33. D-fructose transport in via proton symport (periplasm) (FRUt3)
   D-Fructose [periplasm] + H+ [periplasm] -> D-Fructose [cytosol] + H+ [cytosol]
   Genes: k141_98_509

34. L-Fucose transport (transport mechanism unknown - evidence from biolog data) (FUC_L_Et)
   L-Fucose [extracellular space] <-> L-Fucose [cytosol]

35. D galactose transport in via proton symport (GALt2)
   D-Galactose [extracellular space] + H+ [extracellular space] -> D-Galactose [cytosol] + H+ [cytosol]
   Genes: k141_67_17 or k141_98_509

36. D gluconate transport via proton symport (GLCNt2ir)
   D Gluconate [extracellular space] + H+ [extracellular space] -> D Gluconate [cytosol] + H+ [cytosol]
   Genes: k141_98_31

37. D-gluconate transport via proton symport, reversible (GLCNt2r)
   D-Gluconate [extracellular space] + H+ [extracellular space] -> D-Gluconate [cytosol] + H+ [cytosol]
   Genes: k141_37_128 or k141_98_31

38. L-glutamine transport via ABC system (GLNabc), EC 3.6.3.21
   ATP [cytosol] + L-Glutamine [extracellular space] + H2O [cytosol] -> ADP [cytosol] + L-Glutamine [cytosol] + H+ [cytosol] + Phosphate [cytosol]
   Genes: k141_22_124 or k141_22_179 or k141_36_83 or k141_44_77 or k141_58_232 or k141_60_14

39. Glucan transport via ATP transporter (GLUCAN2abc)
   ATP [cytosol] + Beta-1,3/1,4-glucan (Barley, n=6, Glc beta1->3,4 Glc) [extracellular space] + H2O [cytosol] -> ADP [cytosol] + Beta-1,3/1,4-glucan (Barley, n=6, Glc beta1->3,4 Glc) [cytosol] + H+ [cytosol] + Phosphate [cytosol]

40. Glucan transport via ATP transporter (GLUCANabc)
   ATP [cytosol] + Beta-1,3/1,4-glucan (Barley, n=4, Glc beta1->3,4 Glc) [extracellular space] + H2O [cytosol] -> ADP [cytosol] + Beta-1,3/1,4-glucan (Barley, n=4, Glc beta1->3,4 Glc) [cytosol] + H+ [cytosol] + Phosphate [cytosol]

41. L-glutamate transport via ABC system (GLUabc), EC 3.6.3.21
   ATP [cytosol] + L-Glutamate [extracellular space] + H2O [cytosol] -> ADP [cytosol] + L-Glutamate [cytosol] + H+ [cytosol] + Phosphate [cytosol]
   Genes: k141_22_124 or k141_22_179 or k141_36_83 or k141_44_77 or k141_58_232

42. Glycine betaine transport via ABC system (GLYBabc)
   ATP [cytosol] + Glycine betaine [extracellular space] + H2O [cytosol] -> ADP [cytosol] + Glycine betaine [cytosol] + H+ [cytosol] + Phosphate [cytosol]
   Genes: k141_58_229 or k141_67_25 or (k141_22_293 and k141_74_335) or (k141_67_24 and k141_67_25) or (k141_67_25 and k141_74_335) or (k141_67_23 and k141_67_24 and k141_67_25) or (k141_67_24 and k141_67_25 and k141_74_336) or (k141_67_24 and k141_71_12 and k141_74_334)

43. Glycine transport via ABC system (GLYabcpp)
   ATP [cytosol] + Glycine [periplasm] + H2O [cytosol] -> ADP [cytosol] + Glycine [cytosol] + H+ [cytosol] + Phosphate [cytosol]
   Genes: k141_36_83 or k141_58_229

44. Glutathione transport (GTHRDt2_1)
   ATP [cytosol] + Reduced glutathione [extracellular space] + H2O [cytosol] -> ADP [cytosol] + Reduced glutathione [cytosol] + H+ [cytosol] + Phosphate [cytosol]
   Genes: k141_36_83

45. H2s transport (diffusion) (H2St1)
   Hydrogen sulfide [cytosol] <-> Hydrogen sulfide [extracellular space]
   Genes: none (spontaneous)

46. Bicarbonate transport via ABC (HCO3abc)
   ATP [cytosol] + H2O [cytosol] + Bicarbonate [extracellular space] -> ADP [cytosol] + H+ [cytosol] + Bicarbonate [cytosol] + Phosphate [cytosol]
   Genes: k141_22_110 and k141_71_11

47. L-histidine transport via ABC system (HISabc), EC 3.6.3.21
   ATP [cytosol] + H2O [cytosol] + L-Histidine [extracellular space] -> ADP [cytosol] + H+ [cytosol] + L-Histidine [cytosol] + Phosphate [cytosol]
   Genes: k141_22_124 or k141_22_179 or k141_44_5 or k141_58_232

48. Hydroxymethl pyrimidine phosphate ABC transport (HMPPtr)
   4-Amino-5-hydroxymethyl-2-methylpyrimidine [extracellular space] + ATP [cytosol] + H2O [cytosol] -> 4-Amino-5-hydroxymethyl-2-methylpyrimidine [cytosol] + ADP [cytosol] + H+ [cytosol] + Phosphate [cytosol]
   Genes: k141_41_31

49. Na+/succinate symporter (HMR_9610)
   Sodium [extracellular space] + Succinate [extracellular space] -> Sodium [cytosol] + Succinate [cytosol]
   Genes: k141_73_86

50. L-isoleucine transport via ABC system (ILEabc)
   ATP [cytosol] + H2O [cytosol] + L-Isoleucine [extracellular space] -> ADP [cytosol] + H+ [cytosol] + L-Isoleucine [cytosol] + Phosphate [cytosol]
   Genes: k141_22_124 or k141_22_179 or k141_58_229 or k141_58_232

51. Inositol transport in via ABC transport (INSTabc)
   ATP [cytosol] + H2O [cytosol] + Myo-Inositol [extracellular space] -> ADP [cytosol] + H+ [cytosol] + Myo-Inositol [cytosol] + Phosphate [cytosol]
   Genes: k141_44_77

52. Inositol transport in via proton symport (INSTt2)
   H+ [extracellular space] + Myo-Inositol [extracellular space] -> H+ [cytosol] + Myo-Inositol [cytosol]
   Genes: k141_41_20

53. L-leucine transport via ABC system (LEUabc)
   ATP [cytosol] + H2O [cytosol] + L-Leucine [extracellular space] -> ADP [cytosol] + H+ [cytosol] + L-Leucine [cytosol] + Phosphate [cytosol]
   Genes: k141_22_124 or k141_22_179 or k141_58_229 or k141_58_232

54. L leucine reversible transport via proton symport (LEUt2r)
   H+ [extracellular space] + L-Leucine [extracellular space] -> H+ [cytosol] + L-Leucine [cytosol]
   Genes: k141_98_275

55. Lipoate transport via proton symport (LIPOPBt)
   H+ [extracellular space] + Lipoate [extracellular space] -> H+ [cytosol] + Lipoate [cytosol]
   Genes: k141_73_127

56. Laminoribiose transport via ABC-transporter (LMN2abc)
   ATP [cytosol] + H2O [cytosol] + Laminaribiose [extracellular space] -> ADP [cytosol] + H+ [cytosol] + Laminaribiose [cytosol] + Phosphate [cytosol]

57. Malate HNa lactate antiporter (MALt10)
   2 H+ [extracellular space] + L-Lactate [cytosol] + L-Malate [extracellular space] + Sodium [cytosol] -> 2 H+ [cytosol] + L-Lactate [extracellular space] + L-Malate [cytosol] + Sodium [extracellular space]
   Genes: k141_17_96 or k141_17_97

58. L malate reversible transport via proton symport (MALt2r)
   H+ [extracellular space] + L-Malate [extracellular space] -> H+ [cytosol] + L-Malate [cytosol]
   Genes: k141_22_166

59. Namalate symporter (MALt4)
   L-Malate [extracellular space] + Sodium [extracellular space] -> L-Malate [cytosol] + Sodium [cytosol]
   Genes: k141_73_86

60. Mannobiose transport via ABC transporter (MANBabc)
   ATP [cytosol] + H2O [cytosol] + Mannobiose (beta-1,4) [extracellular space] -> ADP [cytosol] + H+ [cytosol] + Mannobiose (beta-1,4) [cytosol] + Phosphate [cytosol]
   Genes: k141_58_232

61. Mannotriose transport via ABC transporter (MANTRabc)
   ATP [cytosol] + H2O [cytosol] + Mannotriose (beta-1,4) [extracellular space] -> ADP [cytosol] + H+ [cytosol] + Mannotriose (beta-1,4) [cytosol] + Phosphate [cytosol]
   Genes: k141_58_232

62. Mannotetraose transport via ABC transporter (MANTTRabc)
   ATP [cytosol] + H2O [cytosol] + Mannotetraose [extracellular space] -> ADP [cytosol] + H+ [cytosol] + Mannotetraose [cytosol] + Phosphate [cytosol]
   Genes: k141_58_232

63. L methionine R oxide transport via ABC system (METSRabc)
   ATP [cytosol] + H2O [cytosol] + L methionine R oxide [extracellular space] -> ADP [cytosol] + H+ [cytosol] + L methionine R oxide [cytosol] + Phosphate [cytosol]
   Genes: k141_67_25 or k141_96_45

64. L methionine S oxide transport via ABC system (METSabc)
   ATP [cytosol] + H2O [cytosol] + L Methionine S oxide [extracellular space] -> ADP [cytosol] + H+ [cytosol] + L Methionine S oxide [cytosol] + Phosphate [cytosol]
   Genes: k141_67_25 or k141_96_45

65. L-methionine transport via ABC system (METabc)
   ATP [cytosol] + H2O [cytosol] + L-Methionine [extracellular space] -> ADP [cytosol] + H+ [cytosol] + L-Methionine [cytosol] + Phosphate [cytosol]
   Genes: k141_22_124 or k141_22_179 or k141_44_77 or k141_58_232 or k141_67_25 or k141_96_45

66. Na+/fumarate symporter (MFUMt8)
   Fumarate [extracellular space] + Sodium [extracellular space] -> Fumarate [cytosol] + Sodium [cytosol]
   Genes: k141_73_86

67. Methanesulfonate transport via ABC system (MSO3abc)
   ATP [cytosol] + H2O [cytosol] + Methanesulfonate [extracellular space] -> ADP [cytosol] + H+ [cytosol] + Methanesulfonate [cytosol] + Phosphate [cytosol]
   Genes: k141_98_97

68. NADH: quinone oxidoreductas, NQR-type (NADHNQR)
   4 H+ [cytosol] + Sodium [cytosol] + Nicotinamide adenine dinucleotide - reduced [cytosol] + Ubiquinone-8 [cytosol] -> 3 H+ [periplasm] + Sodium [periplasm] + Nicotinamide adenine dinucleotide [cytosol] + Ubiquinol-8 [cytosol]
   Genes: k141_98_225 and k141_98_226 and k141_98_228 and k141_98_229 and k141_98_230

69. Potassium/sodium symport system (periplasm) (NAKt2pp)
   Potassium [periplasm] + Sodium [periplasm] -> Potassium [cytosol] + Sodium [cytosol]
   Genes: k141_98_513

70. Potassium transport via uniport (facilitated diffusion) (Kt1)
   Potassium [extracellular space] <-> Potassium [cytosol]
   Genes: k141_17_32

71. NAKtr
   Potassium [cytosol] + Sodium [extracellular space] -> Potassium [extracellular space] + Sodium [cytosol]
   Genes: k141_96_51

72. Potassium ABC transporter (Kabc), EC 3.6.3.10, 3.6.3.12
   ATP [cytosol] + H2O [cytosol] + Potassium [extracellular space] -> ADP [cytosol] + H+ [cytosol] + Potassium [cytosol] + Phosphate [cytosol]
   Genes: k141_74_208 or k141_74_209 or k141_98_496 or (k141_74_208 and k141_74_209)

73. Sodium proton antiporter (H:NA is 2) (NAt3_2)
   2 H+ [extracellular space] + Sodium [cytosol] -> 2 H+ [cytosol] + Sodium [extracellular space]
   Genes: (k141_17_97 and k141_21_13) or (k141_21_13 and k141_73_50)

74. Octadecenoate transport via proton symport (OCDCEAt2pp)
   H+ [periplasm] + Octadecenoate (n-C18:1) [periplasm] -> H+ [cytosol] + Octadecenoate (n-C18:1) [cytosol]

75. OXAt_1
   Oxalate [extracellular space] <-> Oxalate [cytosol]

76. PIMEtr
   Pimelate [extracellular space] -> Pimelate [cytosol]

77. Phosphate transport via ABC system (PIabc), EC 3.6.3.27
   ATP [cytosol] + H2O [cytosol] + Phosphate [extracellular space] -> ADP [cytosol] + H+ [cytosol] + 2 Phosphate [cytosol]
   Genes: k141_58_249 or k141_58_250 or k141_58_251 or k141_65_11 or (k141_58_249 and k141_58_251) or (k141_58_250 and k141_58_251) or (k141_58_249 and k141_58_250 and k141_58_251) or (k141_58_249 and k141_58_250 and k141_58_251 and k141_65_11)

78. Phosphate transport in/out via three Na+ symporter (PIt7)
   3 Sodium [extracellular space] + Phosphate [extracellular space] -> 3 Sodium [cytosol] + Phosphate [cytosol]
   Genes: k141_37_163

79. Inorganic diphosphatase (sodium translocation) (PPANA)
   H2O [cytosol] + Sodium [cytosol] + Diphosphate [cytosol] -> H+ [cytosol] + Sodium [extracellular space] + 2 Phosphate [cytosol]
   Genes: k141_74_103

80. Diphosphate transport in via ABC system (PPIabc)
   ATP [cytosol] + H2O [cytosol] + Diphosphate [extracellular space] -> ADP [cytosol] + H+ [cytosol] + Phosphate [cytosol] + Diphosphate [cytosol]
   Genes: k141_58_249 and k141_58_250 and k141_58_251 and k141_65_11

81. Tripeptide Opp3 transport (PROHISGLUtr)
   ATP [cytosol] + H2O [cytosol] + Proline-histidine-glutamine tripeptide [extracellular space] -> ADP [cytosol] + H+ [cytosol] + Phosphate [cytosol] + Proline-histidine-glutamine tripeptide [cytosol]
   Genes: k141_61_295

82. L-proline transport via ABC system (PROabc)
   ATP [cytosol] + H2O [cytosol] + L-Proline [extracellular space] -> ADP [cytosol] + H+ [cytosol] + Phosphate [cytosol] + L-Proline [cytosol]
   Genes: k141_22_124 or k141_22_179 or k141_58_232 or (k141_22_293 and k141_74_335) or (k141_67_24 and k141_67_25) or (k141_67_23 and k141_67_24 and k141_67_25)

83. Putrescine transport via ABC system (PTRCabc), EC 3.6.3.31
   ATP [cytosol] + H2O [cytosol] + Putrescine [extracellular space] -> ADP [cytosol] + H+ [cytosol] + Phosphate [cytosol] + Putrescine [cytosol]
   Genes: k141_44_66 or (k141_44_66 and k141_44_67 and k141_44_68) or (k141_44_66 and k141_44_68 and k141_44_69) or (k141_44_66 and k141_44_67 and k141_44_68 and k141_44_69)

84. Raffinose transport in via proton symport (RAFFINt2)
   H+ [extracellular space] + Raffinose [extracellular space] -> H+ [cytosol] + Raffinose [cytosol]

85. Riboflavin transport in via proton symport (RIBFLVt2)
   H+ [extracellular space] + Riboflavin C17H20N4O6 [extracellular space] -> H+ [cytosol] + Riboflavin C17H20N4O6 [cytosol]
   Genes: k141_61_295

86. SALCt
   Salicylate [extracellular space] <-> Salicylate [cytosol]

87. Tripeptide transport (SERGLUGLNtr)
   ATP [cytosol] + H2O [cytosol] + Serine-glutamine-glycine tripeptide [extracellular space] -> ADP [cytosol] + H+ [cytosol] + Phosphate [cytosol] + Serine-glutamine-glycine tripeptide [cytosol]
   Genes: k141_61_295

88. L-serine transport via ABC system (periplasm) (SERabcpp)
   ATP [cytosol] + H2O [cytosol] + L-Serine [periplasm] -> ADP [cytosol] + H+ [cytosol] + Phosphate [cytosol] + L-Serine [cytosol]
   Genes: k141_58_229

89. Siderophore Mediated Iron Acquisition: Staphyloferrin B transport via ABC (SMIA2abc)
   ATP [cytosol] + H2O [cytosol] + Iron bound extracellular staphyloferrin A [extracellular space] -> ADP [cytosol] + Fe2+ [cytosol] + H+ [cytosol] + Phosphate [cytosol] + Staphyloferrin A [cytosol]
   Genes: k141_98_339

90. Siderophore Mediated Iron Acquisition: Staphyloferrin A export (SMIA1Eabc)
   ATP [cytosol] + H2O [cytosol] + Staphyloferrin A [cytosol] -> ADP [cytosol] + H+ [cytosol] + Phosphate [cytosol] + Staphyloferrin A [extracellular space]
   Genes: k141_98_339

91. Sulfate transport in via proton symport (SO4t2)
   H+ [extracellular space] + Sulfate [extracellular space] -> H+ [cytosol] + Sulfate [cytosol]
   Genes: k141_30_72

92. Spermidine transport via ABC system (SPMDabc), EC 3.6.3.31
   ATP [cytosol] + H2O [cytosol] + Spermidine [extracellular space] -> ADP [cytosol] + H+ [cytosol] + Phosphate [cytosol] + Spermidine [cytosol]
   Genes: k141_44_66 or k141_44_68 or (k141_44_66 and k141_44_67 and k141_44_68) or (k141_44_66 and k141_44_68 and k141_44_69) or (k141_44_66 and k141_44_67 and k141_44_68 and k141_44_69)

93. Sulfate transport via ABC system (SULabc), EC 3.6.3.25
   ATP [cytosol] + H2O [cytosol] + Sulfate [extracellular space] -> ADP [cytosol] + H+ [cytosol] + Phosphate [cytosol] + Sulfate [cytosol]
   Genes: k141_30_72 or k141_60_14 or k141_63_129 or k141_71_12

94. Sulfur diffusion (St)
   Sulfur [extracellular space] <-> Sulfur [cytosol]
   Genes: none (spontaneous)

95. D-tartrate transport (transport mechanism unknown - evidence from biolog data) (TARTR_D_Et)
   D-tartrate [extracellular space] <-> D-tartrate [cytosol]

96. Thymidine transport in via proton symport (THMDt2)
   H+ [extracellular space] + Thymidine [extracellular space] -> H+ [cytosol] + Thymidine [cytosol]
   Genes: k141_94_30

97. Thiosulfate transport via ABC system (TSULabc), EC 3.6.3.25
   ATP [cytosol] + H2O [cytosol] + Thiosulfate [extracellular space] -> ADP [cytosol] + H+ [cytosol] + Phosphate [cytosol] + Thiosulfate [cytosol]
   Genes: k141_63_129 or k141_71_12

98. Uracil transport in via proton symport (URAt2)
   H+ [extracellular space] + Uracil [extracellular space] -> H+ [cytosol] + Uracil [cytosol]
   Genes: k141_61_149

99. L-valine transport via ABC system (VALabc)
   ATP [cytosol] + H2O [cytosol] + L-Valine [extracellular space] -> ADP [cytosol] + H+ [cytosol] + Phosphate [cytosol] + L-Valine [cytosol]
   Genes: k141_22_124 or k141_22_179 or k141_58_229 or k141_58_232

100. L valine reversible transport via proton symport (VALt2r)
   H+ [extracellular space] + L-Valine [extracellular space] -> H+ [cytosol] + L-Valine [cytosol]
   Genes: k141_98_275

101. Xanthine transport in via proton symport (XANt2)
   H+ [extracellular space] + Xanthine [extracellular space] -> H+ [cytosol] + Xanthine [cytosol]
   Genes: k141_61_149

102. Xylotriose ABC transport (XYL3abc)
   ATP [cytosol] + H2O [cytosol] + Xylotriose [extracellular space] -> ADP [cytosol] + H+ [cytosol] + Phosphate [cytosol] + Xylotriose [cytosol]
   Genes: k141_22_110

103. Oligo-xylan ABC transport (XYLANabc)
   ATP [cytosol] + H2O [cytosol] + Xylan (4 backbone units, 1 glcur side chain) [extracellular space] -> ADP [cytosol] + H+ [cytosol] + Phosphate [cytosol] + Xylan (4 backbone units, 1 glcur side chain) [cytosol]
   Genes: k141_22_110

104. Xylobiose ABC transport (XYLBabc)
   ATP [cytosol] + H2O [cytosol] + Xylobiose [extracellular space] -> ADP [cytosol] + H+ [cytosol] + Phosphate [cytosol] + Xylobiose [cytosol]
   Genes: k141_22_110

105. D-xylose transport via ABC system (XYLabc)
   ATP [cytosol] + H2O [cytosol] + D-Xylose [extracellular space] -> ADP [cytosol] + H+ [cytosol] + Phosphate [cytosol] + D-Xylose [cytosol]
   Genes: k141_22_110 or k141_98_28

106. D-xylose transport in via proton symport (XYLt2)
   H+ [extracellular space] + D-Xylose [extracellular space] -> H+ [cytosol] + D-Xylose [cytosol]
   Genes: k141_41_20 or k141_98_509

107. Zinc transport via ABC system (ZNabc), EC 3.6.3.5
   ATP [cytosol] + H2O [cytosol] + Zinc [extracellular space] -> ADP [cytosol] + H+ [cytosol] + Phosphate [cytosol] + Zinc [cytosol]
   Genes: k141_20_33 or k141_30_25 or (k141_30_25 and k141_37_156) or (k141_30_25 and k141_30_26 and k141_37_156)

108. Facilitated diffusion (r0963)
   Folate [extracellular space] -> Folate [cytosol]
   Genes: k141_61_295

109. Acetoin transport via ABC system (ACTNabc)
   R Acetoin [extracellular space] + ATP [cytosol] + H2O [cytosol] -> R Acetoin [cytosol] + ADP [cytosol] + H+ [cytosol] + Phosphate [cytosol]
   Genes: k141_22_179 or (k141_44_77 and k141_98_27)

110. Acetoin efflux  via ABC system (ACTNabc1)
   R Acetoin [cytosol] + ATP [cytosol] + H2O [cytosol] -> R Acetoin [extracellular space] + ADP [cytosol] + H+ [cytosol] + Phosphate [cytosol]
   Genes: k141_44_77 and k141_98_27

111. Choline transport via ABC system (CHLabc)
   ATP [cytosol] + Choline [extracellular space] + H2O [cytosol] -> ADP [cytosol] + Choline [cytosol] + H+ [cytosol] + Phosphate [cytosol]
   Genes: k141_58_229 or k141_67_25 or (k141_22_293 and k141_74_335) or (k141_67_25 and k141_74_335) or (k141_67_24 and k141_71_12 and k141_74_334)

112. T00114b (CHLabc_rev)
   ATP [cytosol] + Choline [cytosol] + H2O [cytosol] -> ADP [cytosol] + Choline [extracellular space] + H+ [cytosol] + Phosphate [cytosol]
   Genes: k141_22_293 and k141_74_335

113. Cobalt (Co+2) transport via diffusion (extracellular to cytoplasm) (COBALTt5)
   Co2+ [cytosol] <-> Co2+ [extracellular space]
   Genes: k141_73_109 or k141_98_109 or k141_98_221

114. Cobalt transport via ABC system (COabc)
   ATP [cytosol] + Co2+ [extracellular space] + H2O [cytosol] -> ADP [cytosol] + Co2+ [cytosol] + H+ [cytosol] + Phosphate [cytosol]
   Genes: k141_58_232 or k141_61_72

115. Copper transport via ABC system (Cuabc), EC 3.6.3.4
   ATP [cytosol] + Copper [extracellular space] + H2O [cytosol] -> ADP [cytosol] + Copper [cytosol] + H+ [cytosol] + Phosphate [cytosol]
   Genes: k141_98_446

116. Copper export via ATPase (Cut1), EC 3.6.3.4
   ATP [cytosol] + Copper [cytosol] + H2O [cytosol] -> ADP [cytosol] + Copper [extracellular space] + H+ [cytosol] + Phosphate [cytosol]
   Genes: k141_98_446

117. D-methionine transport via ABC system (METDabc)
   ATP [cytosol] + H2O [cytosol] + D-Methionine [extracellular space] -> ADP [cytosol] + H+ [cytosol] + D-Methionine [cytosol] + Phosphate [cytosol]
   Genes: k141_44_77 or k141_67_25 or k141_96_45 or (k141_36_83 and k141_74_335)

118. Methionine antiporter (METte)
   H+ [extracellular space] + D-Methionine [cytosol] -> H+ [cytosol] + D-Methionine [extracellular space]
   Genes: k141_73_50

119. Magnesium transport via ABC system (MG2abc), EC 3.6.3.2
   ATP [cytosol] + H2O [cytosol] + Magnesium [extracellular space] -> ADP [cytosol] + H+ [cytosol] + Magnesium [cytosol] + Phosphate [cytosol]
   Genes: k141_73_109

120. Magnesium transport in/out via permease (no H+) (MGt5)
   Magnesium [cytosol] <-> Magnesium [extracellular space]
   Genes: k141_65_4 or k141_67_39 or k141_73_109 or k141_98_109 or k141_98_221

121. Manganese transport via ABC system (MNabc), EC 3.6.3.35
   ATP [cytosol] + H2O [cytosol] + Manganese [extracellular space] -> ADP [cytosol] + H+ [cytosol] + Manganese [cytosol] + Phosphate [cytosol]
   Genes: k141_30_25 or k141_98_435 or (k141_30_25 and k141_37_156)

122. Mn2t
   2 H+ [extracellular space] + Manganese [cytosol] -> 2 H+ [cytosol] + Manganese [extracellular space]
   Genes: k141_71_29

123. Manganese transport in via proton symport (MNt2)
   H+ [extracellular space] + Manganese [extracellular space] -> H+ [cytosol] + Manganese [cytosol]
   Genes: k141_71_29

124. Molybdate transport via ABC system (MOBDabc), EC 3.6.3.29
   ATP [cytosol] + H2O [cytosol] + Molybdate [extracellular space] -> ADP [cytosol] + H+ [cytosol] + Molybdate [cytosol] + Phosphate [cytosol]
   Genes: k141_58_232 or k141_63_129 or k141_71_12

125. T06232b (MOBDabc_rev), EC 3.6.3.29
   ATP [cytosol] + H2O [cytosol] + Molybdate [cytosol] -> ADP [cytosol] + H+ [cytosol] + Molybdate [extracellular space] + Phosphate [cytosol]
   Genes: k141_63_129

126. Nickel transport via ABC system (NIabc), EC 3.6.3.24
   ATP [cytosol] + H2O [cytosol] + Nickel [extracellular space] -> ADP [cytosol] + H+ [cytosol] + Nickel [cytosol] + Phosphate [cytosol]
   Genes: k141_36_83 or k141_61_295

127. Nickel transport in/out via permease(noH+) (NIt5)
   Nickel [cytosol] <-> Nickel [extracellular space]
   Genes: k141_98_109

128. D-ribose transport via ABC system (RIBabc), EC 3.6.3.17
   ATP [cytosol] + H2O [cytosol] + D-Ribose [extracellular space] -> ADP [cytosol] + H+ [cytosol] + Phosphate [cytosol] + D-Ribose [cytosol]
   Genes: k141_22_110 or k141_60_24 or k141_61_295 or k141_98_28

129. D ribose transport out via ABC system (RIBabc1)
   ATP [cytosol] + H2O [cytosol] + D-Ribose [cytosol] -> ADP [cytosol] + H+ [cytosol] + Phosphate [cytosol] + D-Ribose [extracellular space]
   Genes: k141_22_110

Genes: k141_22_179, k141_44_77, k141_98_27, k141_94_30, k141_22_124, k141_58_229, k141_58_232, k141_67_63, k141_98_509, k141_22_166, k141_36_83, k141_61_295, k141_58_71, k141_98_306, k141_20_33, k141_98_446, k141_67_25, k141_22_293, k141_74_335, k141_67_24, k141_71_12, k141_74_334, k141_73_109, k141_98_109, k141_98_221, k141_61_72, k141_21_32, k141_60_27, k141_61_256, k141_98_339, k141_44_66, k141_61_271, k141_74_15, k141_74_16, k141_44_5, k141_73_45, k141_30_25, k141_98_340, k141_67_17, k141_98_31, k141_37_128, k141_60_14, k141_67_23, k141_74_336, k141_22_110, k141_71_11, k141_41_31, k141_73_86, k141_41_20, k141_74_208, k141_74_209, k141_98_496, k141_17_32, k141_98_275, k141_73_127, k141_17_96, k141_17_97, k141_96_45, k141_73_50, k141_65_4, k141_67_39, k141_98_435, k141_37_156, k141_71_29, k141_63_129, k141_98_97, k141_98_225, k141_98_226, k141_98_228, k141_98_229, k141_98_230, k141_98_513, k141_96_51, k141_21_13, k141_58_249, k141_58_250, k141_58_251, k141_65_11, k141_37_163, k141_74_103, k141_44_67, k141_44_68, k141_44_69, k141_60_24, k141_98_28, k141_30_72, k141_61_149, k141_30_26